SRR9220446.asm1 (Gibbons-Lab/2021_microbiome_course_data): Starch and sucrose metabolism
Organism: an organism or community that the file does not name
13 reactions and 13 genes.
The model file names no subsystems; reactions are grouped by the subsystem or pathway that their identifiers have in BiGG, VMH, KEGG or MetaCyc, so a group may be only a fragment of its pathway.

1. 6PHBG_2
   Cellobiose 6 phosphate C12H21O14P + H2O → D-Glucose 6-phosphate + D-Glucose + 2 H+  (cytosol)
   Genes: k141_111_455 or k141_51_236

2. Beta-fructofuranosidase (FFSD1r)
   H2O + Alpha,alpha'-Trehalose 6-phosphate ⇌ D-Fructose + D-Glucose 6-phosphate  (cytosol)
   Genes: k141_62_74

3. Maltose 6  phosphate glucosidase (MAL6PG), EC 3.2.1.122
   H2O + Maltose 6'-phosphate ⇌ D-Glucose 6-phosphate + D-Glucose  (cytosol)
   Genes: k141_111_455 or k141_62_74

4. Beta-glucosidase (BGLA), EC 3.2.1.21, 3.2.1.74
   Cellobiose + H2O ⇌ 2 D-Glucose  (cytosol)
   Genes: k141_111_254 or k141_64_163

5. Glycogen synthase  ADPGlc   4 units (GLCS3_1)
   4 ADPglucose → 4 ADP + Glycogen 4 units linear glucan + 4 H+  (cytosol)
   Genes: k141_19_104

6. 1 4 alpha glucan branching enzyme  glyg4n   bglyg4n (GLBRAN3)
   Glycogen 4 units linear glucan → Branching glycogen 4 units  (cytosol)
   Genes: k141_19_101

7. Glycogen phosphorylase  4 units (GLCP4)
   Branching glycogen 4 units + 4 Phosphate → 4 D-Glucose 1-phosphate  (cytosol)
   Genes: k141_19_105

8. Glycogen debranching enzyme  bglyg4n   glyg4n (GLDBRAN3)
   Branching glycogen 4 units → Glycogen 4 units linear glucan  (cytosol)
   Genes: k141_19_102

9. Glycogen phosphorylase  4 units (GLCP3)
   Glycogen 4 units linear glucan + 4 Phosphate → 4 D-Glucose 1-phosphate  (cytosol)
   Genes: k141_19_105

10. Isoamylase (ISOAML)
   Branching glycogen 4 units + H2O → Maltotetraose  (cytosol)
   Genes: k141_19_102

11. Alpha glucosidase (MALT), EC 3.2.1.20
   H2O + Maltose → 2 D-Glucose  (cytosol)
   Genes: k141_104_9 or k141_16_8

12. MNXR86162 (PEPA)
   Maltose + Phosphate → H2O + Maltose 6'-phosphate  (cytosol)
   Genes: k141_112_38

13. PGMT_2
   Beta D Glucose 1 phosphate → D-Glucose 6-phosphate  (cytosol)
   Genes: k141_62_41

Genes: k141_111_455, k141_51_236, k141_111_254, k141_64_163, k141_62_74, k141_19_101, k141_19_105, k141_19_104, k141_19_102, k141_104_9, k141_16_8, k141_112_38, k141_62_41